36839.0 (lanl/friendlyNets): Glyoxylate and dicarboxylate metabolism
Organism: Clostridium felsineum
6 reactions and 6 genes.
The model file names no subsystems; reactions are grouped by the subsystem or pathway that their identifiers have in BiGG, VMH, KEGG or MetaCyc, so a group may be only a fragment of its pathway.

1. (3R)-3-Hydroxybutanoyl-CoA hydro-lyase (rxn02168_c0), EC 4.2.1.55
   (R)-3-Hydroxybutanoyl-CoA ⇌ Crotonyl-CoA + H2O  (cytosol)
   Genes: WP_077834175.1

2. (R)-Glycerate:NAD+ oxidoreductase (rxn01280_c0), EC 1.1.1.60
   Glycerate + NAD ⇌ Tartronate semialdehyde + NADH + H+  (cytosol)
   Genes: WP_176124653.1

3. (R)-Glycerate:NADP+ oxidoreductase (rxn01281_c0), EC 1.1.1.60
   NADP + Glycerate ⇌ NADPH + H+ + Tartronate semialdehyde  (cytosol)
   Genes: WP_176124653.1

4. (R,R)-tartrate hydro-lyase (oxaloacetate-forming) (rxn00245_c0), EC 4.2.1.32
   Tartrate → H2O + Oxaloacetate  (cytosol)
   Genes: WP_077851998.1 or WP_077834500.1

5. 4-hydroxy-2-oxoglutarate glyoxylate-lyase (pyruvate-forming) (rxn00328_c0), EC 4.1.3.16, 4.1.3.42
   4-Hydroxy-2-oxoglutarate ⇌ Pyruvate + Glyoxalate  (cytosol)
   Genes: WP_077852163.1 and WP_077852163.1

6. 2-Phosphoglycolate phosphohydrolase (rxn00980_c0), EC 3.1.3.18
   2-Phosphoglycolate + H2O → Glycolate + Phosphate  (cytosol)
   Genes: WP_077852408.1